Pathway: Phenylalanine metabolism - Arthrobacter sp. ZXY-2
KEGG pathway arx00360
Organism: Arthrobacter sp. ZXY-2 (Prokaryotes > Bacteria > Actinomycetota > Arthrobacter)
Derived from the reference map by orthology, which does not show that the pathway is active here.
Class: Metabolism > Amino acid metabolism

Phenylacetate degradation, phenylaxetate => acetyl-CoA/succinyl-CoA (module M00878, partly present)
Step 1: Phenylacetic acid => Phenylacetyl-CoA. ATP + Phenylacetic acid + CoA <=> AMP + Diphosphate + Phenylacetyl-CoA (R02539, EC 6.2.1.30). Catalysed by phenylacetate-CoA ligase: paaK (ARZXY2_483).
Step 2: Phenylacetyl-CoA => 2-(1,2-Epoxy-1,2-dihydrophenyl)acetyl-CoA. Phenylacetyl-CoA + Oxygen + NADPH + H+ <=> 2-(1,2-Epoxy-1,2-dihydrophenyl)acetyl-CoA + H2O + NADP+ (R09838, EC 1.14.13.149). Catalysed by ring-1,2-phenylacetyl-CoA epoxidase subunit PaaA: paaA (ARZXY2_497); ring-1,2-phenylacetyl-CoA epoxidase subunit PaaB: paaB (ARZXY2_498); ring-1,2-phenylacetyl-CoA epoxidase subunit PaaC: paaC (ARZXY2_499); ring-1,2-phenylacetyl-CoA epoxidase subunit PaaD: paaD (ARZXY2_500); ring-1,2-phenylacetyl-CoA epoxidase subunit PaaE: paaE (ARZXY2_501).
Step 3: 2-(1,2-Epoxy-1,2-dihydrophenyl)acetyl-CoA => 2-Oxepin-2(3H)-ylideneacetyl-CoA. Reaction R09837. No gene is listed for this step.
Step 4: 2-Oxepin-2(3H)-ylideneacetyl-CoA => 3-Oxo-5,6-dehydrosuberyl-CoA semialdehyde. 2-Oxepin-2(3H)-ylideneacetyl-CoA + H2O <=> 3-Oxo-5,6-dehydrosuberyl-CoA semialdehyde (R09836, EC 3.3.2.12). Catalysed by oxepin-CoA hydrolase / 3-oxo-5,6-dehydrosuberyl-CoA semialdehyde dehydrogenase: paaZ (ARZXY2_480).
Step 5: 3-Oxo-5,6-dehydrosuberyl-CoA semialdehyde => 3-Oxo-5,6-dehydrosuberyl-CoA. 3-Oxo-5,6-dehydrosuberyl-CoA semialdehyde + NADP+ + H2O <=> 3-Oxo-5,6-dehydrosuberyl-CoA + NADPH + H+ (R09820, EC 1.2.1.91). Catalysed by oxepin-CoA hydrolase / 3-oxo-5,6-dehydrosuberyl-CoA semialdehyde dehydrogenase: paaZ.
Step 6: 3-Oxo-5,6-dehydrosuberyl-CoA => 5-Carboxy-2-pentenoyl-CoA. Reaction R09839. No gene is listed for this step.
Step 7: 5-Carboxy-2-pentenoyl-CoA => (3S)-3-Hydroxyadipyl-CoA. 5-Carboxy-2-pentenoyl-CoA + H2O <=> (3S)-3-Hydroxyadipyl-CoA (R06942, EC 4.2.1.17). Catalysed by enoyl-CoA hydratase: paaF (ARZXY2_3428).
Step 8: (3S)-3-Hydroxyadipyl-CoA => 3-Oxoadipyl-CoA. (3S)-3-Hydroxyadipyl-CoA + NAD+ <=> 3-Oxoadipyl-CoA + NADH + H+ (R06941, EC 1.1.1.157). Catalysed by 3-hydroxybutyryl-CoA dehydrogenase: paaH (ARZXY2_475), paaH (ARZXY2_2901).
Step 9: 3-Oxoadipyl-CoA => Succinyl-CoA. Reaction R00829. No gene is listed for this step.

Trans-cinnamate degradation, trans-cinnamate => acetyl-CoA (module M00545, partly present)
Step 1: trans-Cinnamate => cis-3-(3-Carboxyethenyl)-3,5-cyclohexadiene-1,2-diol. trans-Cinnamate + Oxygen + NADH + H+ <=> cis-3-(3-Carboxyethenyl)-3,5-cyclohexadiene-1,2-diol + NAD+ (R06783, EC 1.14.12.19). Catalysed by 3-phenylpropionate/trans-cinnamate dioxygenase ferredoxin reductase component: ARZXY2_974; 3-phenylpropionate/trans-cinnamate dioxygenase ferredoxin component: hcaC (ARZXY2_1873).
Step 2: cis-3-(3-Carboxyethenyl)-3,5-cyclohexadiene-1,2-diol => trans-2,3-Dihydroxycinnamate. Reaction R06785. No gene is listed for this step.
Step 3: From the substrate of step 1: trans-Cinnamate => trans-3-Hydroxycinnamate. Reaction R06781. No gene is listed for this step.
Step 4: trans-3-Hydroxycinnamate => trans-2,3-Dihydroxycinnamate. trans-3-Hydroxycinnamate + Oxygen + NADH + H+ <=> trans-2,3-Dihydroxycinnamate + H2O + NAD+ (R06787, EC 1.14.13.127). Catalysed by 3-(3-hydroxy-phenyl)propionate hydroxylase: ARZXY2_4008, mhpA (ARZXY2_4019), mhpA (ARZXY2_3587).
Step 5: trans-2,3-Dihydroxycinnamate => 2-Hydroxy-6-ketononatrienedioate. trans-2,3-Dihydroxycinnamate + Oxygen <=> 2-Hydroxy-6-ketononatrienedioate (R06788, EC 1.13.11.16). Catalysed by 2,3-dihydroxyphenylpropionate 1,2-dioxygenase: mhpB (ARZXY2_4003), mhpB (ARZXY2_3586).
Step 6: 2-Hydroxy-6-ketononatrienedioate => 2-Hydroxy-2,4-pentadienoate. 2-Hydroxy-6-ketononatrienedioate + H2O <=> 2-Hydroxy-2,4-pentadienoate + Fumarate (R06789, EC 3.7.1.14). Catalysed by 2-hydroxy-6-oxonona-2,4-dienedioate hydrolase: ARZXY2_4004.
Step 7: 2-Hydroxy-2,4-pentadienoate => 4-Hydroxy-2-oxopentanoate. 2-Hydroxy-2,4-pentadienoate + H2O <=> 4-Hydroxy-2-oxopentanoate (R02601, EC 4.2.1.80). Catalysed by 2-keto-4-pentenoate hydratase: mhpD (ARZXY2_4005).
Step 8: 4-Hydroxy-2-oxopentanoate => Acetaldehyde. Reaction R00750. No gene is listed for this step.
Step 9: Acetaldehyde <=> Acetyl-CoA. Reaction R00228. No gene is listed for this step.

Further reactions
- 3-(2,3-Dihydroxyphenyl)propanoate => 2-Hydroxy-6-oxonona-2,4-diene-1,9-dioate. 3-(2,3-Dihydroxyphenyl)propanoate + Oxygen <=> 2-Hydroxy-6-oxonona-2,4-diene-1,9-dioate (R04376, EC 1.13.11.16). Catalysed by 2,3-dihydroxyphenylpropionate 1,2-dioxygenase: mhpB.
- 2-Hydroxy-6-oxonona-2,4-diene-1,9-dioate => Succinate + 2-Hydroxy-2,4-pentadienoate. 2-Hydroxy-2,4-pentadienoate + Succinate <=> 2-Hydroxy-6-oxonona-2,4-diene-1,9-dioate + H2O (R02603, EC 3.7.1.14). Catalysed by 2-hydroxy-6-oxonona-2,4-dienedioate hydrolase: ARZXY2_4004.
- 3-(3-Hydroxyphenyl)propanoic acid => 3-(2,3-Dihydroxyphenyl)propanoate. 3-(3-Hydroxyphenyl)propanoic acid + Oxygen + NADH + H+ <=> 3-(2,3-Dihydroxyphenyl)propanoate + H2O + NAD+ (R06786, EC 1.14.13.127). Catalysed by 3-(3-hydroxy-phenyl)propionate hydroxylase: ARZXY2_4008, mhpA.
- Phenylpropanoate => cis-3-(Carboxy-ethyl)-3,5-cyclo-hexadiene-1,2-diol. Phenylpropanoate + Oxygen + NADH + H+ <=> cis-3-(Carboxy-ethyl)-3,5-cyclo-hexadiene-1,2-diol + NAD+ (R06782, EC 1.14.12.19). Catalysed by 3-phenylpropionate/trans-cinnamate dioxygenase ferredoxin reductase component: ARZXY2_974; 3-phenylpropionate/trans-cinnamate dioxygenase ferredoxin component: hcaC.
- Phenylacetyl-CoA => Phenylacetic acid. Phenylacetyl-CoA + H2O <=> Phenylacetic acid + CoA (R09840, EC 3.1.2.-). Catalysed by acyl-CoA thioesterase: paaI (ARZXY2_484).
- Phenylpyruvate <=> L-Phenylalanine. L-Phenylalanine + 2-Oxoglutarate <=> Phenylpyruvate + L-Glutamate (R00694, EC 2.6.1.1, 2.6.1.9). Catalysed by aspartate aminotransferase: aspB (ARZXY2_4177), aspB (ARZXY2_2417), ARZXY2_3693, ARZXY2_705; histidinol-phosphate aminotransferase: hisC (ARZXY2_4194), hisC (ARZXY2_2377).
- 2-Phenylacetamide => Phenylacetic acid. 2-Phenylacetamide + H2O <=> Phenylacetic acid + Ammonia (R02540, EC 3.5.1.4). Catalysed by amidase: amiE (ARZXY2_3815).
